# Degradation of aromatic compounds - Fusarium oxysporum
KEGG pathway fox01220
Organism: Fusarium oxysporum (Eukaryotes > Fungi > Ascomycetes > Sordariomycetes)
The steps and any description are KEGG's general ones. This genome's genes are matched to them by orthology.
Class: Pathway map

Microorganisms are known to be capable of degrading diverse chemical substances including man-made chemicals in the environment that are mostly aromatic compounds. This diagram illustrates combination patterns of reaction modules for biodegradation of aromatic compounds, consisting of three main types of ring dihydroxylation modules, followed by meta- or ortho-cleavage modules, together with an optional preprocessing module for converting methyl group to carboxyl group on the aromatic ring.

Reactions:
Catechol => cis,cis-Muconate. Catechol + Oxygen <=> cis,cis-Muconate (R00817, EC 1.13.11.1). Catalysed by catechol 1,2-dioxygenase: FOXG_05791, FOXG_09698, FOXG_09855.
4-Methylcatechol => 3-Methyl-cis,cis-hexadienedioate. 4-Methylcatechol + Oxygen <=> 3-Methyl-cis,cis-hexadienedioate (R05299, EC 1.13.11.1). Catalysed by catechol 1,2-dioxygenase: FOXG_05791, FOXG_09698, FOXG_09855.
Benzoate => 4-Hydroxybenzoate. Benzoate + [Reduced NADPH---hemoprotein reductase] + Oxygen <=> 4-Hydroxybenzoate + [Oxidized NADPH---hemoprotein reductase] + H2O (R01295, EC 1.14.14.92). Catalysed by benzoate 4-monooxygenase: FOXG_02776, FOXG_04952.
3-Carboxy-cis,cis-muconate => 2-Carboxy-2,5-dihydro-5-oxofuran-2-acetate. 2-Carboxy-2,5-dihydro-5-oxofuran-2-acetate <=> 3-Carboxy-cis,cis-muconate (R03307, EC 5.5.1.2). Catalysed by 3-carboxy-cis,cis-muconate cycloisomerase: FOXG_04830.
2-Carboxy-2,5-dihydro-5-oxofuran-2-acetate => 2-Oxo-2,3-dihydrofuran-5-acetate. 2-Carboxy-2,5-dihydro-5-oxofuran-2-acetate <=> 2-Oxo-2,3-dihydrofuran-5-acetate + CO2 (R03470, EC 4.1.1.44). Catalysed by 4-carboxymuconolactone decarboxylase: FOXG_10917, FOXG_12982, FOXG_13686.
Phenol => 4-Hydroxybenzoate. 4-Hydroxybenzoate <=> Phenol + CO2 (R01238, EC 4.1.1.61). Catalysed by flavin prenyltransferase: FOXG_02623, FOXG_04718, FOXG_21159, FOXG_21689, FOXG_21997.
Cyclohexanone => epsilon-Caprolactone. Cyclohexanone + Oxygen + NADPH + H+ <=> epsilon-Caprolactone + NADP+ + H2O (R02231, EC 1.14.13.22). Catalysed by cyclohexanone monooxygenase: FOXG_16975.
epsilon-Caprolactone => 6-Hydroxyhexanoic acid. epsilon-Caprolactone + H2O <=> 6-Hydroxyhexanoic acid (R03751, EC 3.1.1.17). Catalysed by gluconolactonase: FOXG_04675, FOXG_05070, FOXG_12377, FOXG_16906.
6-Hydroxyhexanoic acid => Adipate semialdehyde. 6-Hydroxyhexanoic acid + NADP+ <=> Adipate semialdehyde + NADPH + H+ (R05231, EC 1.1.1.2). Catalysed by alcohol dehydrogenase (NADP+): FOXG_02330, FOXG_04785, FOXG_07139, FOXG_09028, FOXG_11015.
1-Hydroxymethylnaphthalene => 1-Naphthaldehyde. 1-Hydroxymethylnaphthalene + NAD+ <=> 1-Naphthaldehyde + NADH + H+ (R06917, EC 1.1.1.1). Catalysed by S-(hydroxymethyl)glutathione dehydrogenase / alcohol dehydrogenase: FOXG_05205; alcohol dehydrogenase, propanol-preferring: FOXG_02761, FOXG_03863, FOXG_04369, FOXG_04702, FOXG_04801, FOXG_06821, FOXG_06859, FOXG_06962, FOXG_07153, FOXG_07163, FOXG_07414, FOXG_08815, FOXG_09858, FOXG_10782, FOXG_11929, FOXG_12790, FOXG_15302, FOXG_16151, FOXG_16228, FOXG_17476.
(2-Naphthyl)methanol => 2-Naphthaldehyde. (2-Naphthyl)methanol + NAD+ <=> 2-Naphthaldehyde + NADH + H+ (R06927, EC 1.1.1.1). Catalysed by S-(hydroxymethyl)glutathione dehydrogenase / alcohol dehydrogenase: FOXG_05205; alcohol dehydrogenase, propanol-preferring: FOXG_02761, FOXG_03863, FOXG_04369, FOXG_04702, FOXG_04801, FOXG_06821, FOXG_06859, FOXG_06962, FOXG_07153, FOXG_07163, FOXG_07414, FOXG_08815, FOXG_09858, FOXG_10782, FOXG_11929, FOXG_12790, FOXG_15302, FOXG_16151, FOXG_16228, FOXG_17476.
